# Cardiolipin Biosynthesis CL(a-15:0/23:0/i-24:0/i-24:0) (SMP0288130)

Organism: Homo sapiens
Category: Metabolite Pathway / Metabolic

## Description
Cardiolipin (CL) is an important component of the inner mitochondrial membrane where it constitutes about 20% of the total lipid composition. It is essential for the optimal function of numerous enzymes that are involved in mitochondrial energy metabolism (Wikipedia). Cardiolipin biosynthesis occurs mainly in the mitochondria, but there also exists an alternative synthesis route for CDP-diacylglycerol that takes place in the endoplasmic reticulum. This second route may supplement this pathway. All membrane-localized enzymes are coloured dark green in the image. First, dihydroxyacetone phosphate (or glycerone phosphate) from glycolysis is used by the cytosolic enzyme glycerol-3-phosphate dehydrogenase [NAD(+)] to synthesize sn-glycerol 3-phosphate. Second, the mitochondrial outer membrane enzyme glycerol-3-phosphate acyltransferase esterifies an acyl-group to the sn-1 position of sn-glycerol 3-phosphate to form 1-acyl-sn-glycerol 3-phosphate (lysophosphatidic acid or LPA). Third, the enzyme 1-acyl-sn-glycerol-3-phosphate acyltransferase converts LPA into phosphatidic acid (PA or 1,2-diacyl-sn-glycerol 3-phosphate) by esterifying an acyl-group to the sn-2 position of the glycerol backbone. PA is then transferred to the inner mitochondrial membrane to continue cardiolipin synthesis. Fourth, magnesium-dependent phosphatidate cytidylyltransferase catalyzes the conversion of PA into CDP-diacylglycerol. Fifth, CDP-diacylglycerol--glycerol-3-phosphate 3-phosphatidyltransferase synthesizes phosphatidylglycerophosphate (PGP). Sixth, phosphatidylglycerophosphatase and protein-tyrosine phosphatase dephosphorylates PGP to form phosphatidylglycerol (PG). Last, cardiolipin synthase catalyzes the synthesis of cardiolipin by transferring a phosphatidyl group from a second CDP-diacylglycerol to PG. It requires a divalent metal cation cofactor.

## Reactions among these elements
1. Dihydroxyacetone phosphate + NADH => Glycerol 3-phosphate + NAD; enzyme: Glycerol-3-phosphate dehydrogenase [NAD(+)], cytoplasmic (GPD1)

## Proteins
Glycerol-3-phosphate dehydrogenase [NAD(+)], cytoplasmic (GPD1, P21695); 1-Acyl-sn-glycerol-3-phosphate acyltransferase epsilon (AGPAT5, Q9NUQ2); Phosphatidate cytidylyltransferase 2 (CDS2, O95674); CDP-diacylglycerol--glycerol-3-phosphate 3-phosphatidyltransferase, mitochondrial (PGS1, Q32NB8); Phosphatidylglycerophosphatase and protein-tyrosine phosphatase 1 (PTPMT1, Q8WUK0); Cardiolipin synthase (CRLS1, Q9UJA2); Glycerol-3-phosphate acyltransferase

## Genes in the diagram
GPAM

## Metabolites
Anteisopentadecanoyl-CoA; CDP-DG(i-24:0/i-24:0); Coenzyme A; Cytidine monophosphate; Cytidine triphosphate; Dihydroxyacetone phosphate; Glycerol 3-phosphate; Hydrogen Ion; NAD; NADH; PG(16:0/16:0); Phosphate; Pyrophosphate; Water

## References
PMID 16678169, PMID 21173190, PMID 22409430, PMID 18238778, PMID 16460752, PMID 24549054, PMID 7772607, PMID 14702039, PMID 17974005